One subsystem of Generic genome-scale metabolic model of Homo sapiens (QuantitativeBiology/ai-hackathon-humangem), a genome-scale metabolic model of Homo sapiens: 43 reactions and 69 genes.

reaction | equation | compartment | EC | gene rule | PMID
ethanol:NAD+ oxidoreductase | ethanol + NAD+ -> acetaldehyde + H+ + NADH | cytosol | 1.1.1.1, 1.1.1.71 | ADH6 or ADH1A or ADH7 or ADH1B or ADH5 or ADH4 or ADH1C | 10868354, 12491384, 12818203, 14674758, 15289102, 15299346, 15327949, 15682493, 15713978
Acetaldehyde:NADP+ oxidoreductase | acetaldehyde + H2O + NADP+ -> acetate + 2 H+ + NADPH | cytosol | 1.2.1.5 | ALDH3B1 or ALDH3A1 or ALDH3B2 | 16411662, 2060039, 7779080, 8155713, 8605195, 9228057
Acetate:CoA ligase (AMP-forming) | acetate + ATP + CoA -> acetyl-CoA + AMP + PPi | cytosol | 6.2.1.1 | ACSS2 | 10843999, 11150295, 2884217, 4737256, 5995
ATP:acetate adenylyltransferase | acetate + ATP + H+ -> acetyl adenylate + PPi | cytosol | 6.2.1.1 | ACSS2 | 10843999, 14086739, 238571, 2901103
acetyl adenylate:CoA acetyltransferase | acetyl adenylate + CoA -> acetyl-CoA + AMP + H+ | cytosol | 6.2.1.1 | ACSS2 | 10843999, 14086739, 238571, 2901103
Ethanol:NADP+ oxidoreductase | ethanol + NADP+ -> acetaldehyde + H+ + NADPH | cytosol | 1.1.1.2 | AKR1A1 | -
(S)-Lactate:NAD+ oxidoreductase | H+ + NADH + pyruvate <-> L-lactate + NAD+ | peroxisome | 1.1.1.27 | LDHB or LDHA | 12042361, 17045662, 7449128, 9927705, 25247702
sedoheptulose 1,7-bisphosphate D-glyceraldehyde-3-phosphate-lyase | DHAP + erythrose-4-phosphate -> sedoheptulose-1,7-bisphosphate | cytosol | 4.1.2.13 | ALDOC or ALDOB | 10214945, 2198022, 4052378, 4084320, 6952783
2-Oxopropanal:NADP+ oxidoreductase | H2O + methylglyoxal + NADP+ -> 2 H+ + NADPH + pyruvate | cytosol | 1.2.1.49 | - | 20958, 4383524, 4391087, 6014, 7107625, 7107626, 7144586, 7763257, 7993370
(S)-Lactate:NAD+ oxidoreductase | H+ + NADH + pyruvate <-> L-lactate + NAD+ | cytosol | 1.1.1.27 | LDHB or LDHA or LDHC or LDHAL6A or LDHAL6B | 12042361, 17045662, 7449128, 9927705
2-phospho-D-glycerate hydro-lyase (phosphoenolpyruvate-forming) | 2-phospho-D-glycerate <-> H2O + PEP | cytosol | 4.2.1.11 | ENO1 or ENO3 or ENO2 | 3536714, 7357031
ATP:pyruvate 2-O-phosphotransferase | ADP + H+ + PEP -> ATP + pyruvate | cytosol | 2.7.1.40 | PKM or PKLR | 1009117, 7154942
D-phosphoglycerate 2,3-phosphomutase | 2-phospho-D-glycerate <-> 3-phospho-D-glycerate | cytosol | 5.4.2.11 | PGAM2 or PGAM1 or BPGM or PGAM4 | 2840859, 6322090, 9688259
ATP:3-phospho-D-glycerate 1-phosphotransferase | 1,3-bisphospho-D-glycerate + ADP <-> 3-phospho-D-glycerate + ATP | cytosol | 2.7.2.3 | CRISP3 or PGK1 or PGK2 | 367367, 4203909
3-Phospho-D-glyceroyl phosphate phosphohydrolase | 1,3-bisphospho-D-glycerate + H2O -> 3-phospho-D-glycerate + H+ + Pi | cytosol | 3.6.1.7 | ACYP1 or ACYP2 | -
3-phospho-D-glycerate 1,2-phosphomutase | 1,3-bisphospho-D-glycerate -> 2,3-bisphospho-D-glycerate + H+ | cytosol | 5.4.2.11, 5.4.2.4 | PGAM2 or PGAM1 or BPGM or PGAM4 | -
2,3-bisphospho-D-glycerate 2-phosphohydrolase | 2,3-bisphospho-D-glycerate + H2O -> 3-phospho-D-glycerate + Pi | cytosol | 3.6.1.7 | ACYP1 or ACYP2 | -
D-glyceraldehyde-3-phosphate:NAD+ oxidoreductase (phosphorylating) | 1,3-bisphospho-D-glycerate + H+ + NADH <-> D-glyceraldehyde 3-phosphate + NAD+ + Pi | cytosol | 1.2.1.12 | GAPDHS or GAPDH | 12027953, 14993695, 3370218, 7144574
fructose-bisphosphate aldolase (DHAP) | DHAP + D-glyceraldehyde 3-phosphate <-> fructose-1,6-bisphosphate | cytosol | 4.1.2.13 | ALDOC or ALDOB or ALDOA | 10641038, 10797566, 12417303, 12676688, 1392515, 2752067
D-Fructose-1,6-bisphosphate 1-phosphohydrolase | fructose-1,6-bisphosphate + H2O -> fructose-6-phosphate + Pi | cytosol | 3.1.3.11 | FBP2 or FBP1 | 15295071, 214743, 3032541
UTP:D-fructose-6-phosphate 1-phosphotransferase | fructose-6-phosphate + UTP -> fructose-1,6-bisphosphate + H+ + UDP | cytosol | 2.7.1.11 | PFKP or PFKL or PFKM | 11945275, 4276999
ATP:D-fructose-6-phosphate 1-phosphotransferase | ATP + fructose-6-phosphate -> ADP + fructose-1,6-bisphosphate + H+ | cytosol | 2.7.1.11 | PFKP or PFKL or PFKM | 12049998, 5667967
D-glucose-6-phosphate aldose-ketose-isomerase | fructose-6-phosphate <-> glucose-6-phosphate | cytosol | 5.3.1.9 | GPI | 2272676, 2843500
alpha-D-glucose 1,6-phosphomutase | glucose-1-phosphate <-> glucose-6-phosphate | cytosol | 5.4.2.2, 5.4.2.5, 5.4.2.6 | PGM1 or PGM2 | 600270
D-glyceraldehyde-3-phosphate aldose-ketose-isomerase | DHAP <-> D-glyceraldehyde 3-phosphate | cytosol | 5.3.1.1 | TPI1 | 1168838, 15262334, 15522269, 1959537, 2339591
Acetaldehyde:NAD+ oxidoreductase | acetaldehyde + H2O + NAD+ -> acetate + 2 H+ + NADH | mitochondria | 1.2.1.3 | ALDH3A2 or ALDH2 or ALDH1B1 or ALDH9A1 or ALDH7A1 | -
Acetate:CoA ligase (AMP-forming) | acetate + ATP + CoA -> acetyl-CoA + AMP + PPi | mitochondria | 6.2.1.1 | ACSS3 or ACSS1 | 10843999, 11150295, 2884217, 4737256, 5995
catalase (ethanol) | ethanol + H2O2 -> acetaldehyde + 2 H2O | peroxisome | 1.11.1.6 | CAT | -
cytochrome P450 (ethanol) | ethanol + H+ + NADPH + O2 -> acetaldehyde + 2 H2O + NADP+ | cytosol | 1.14.14.1 | CYP2E1 | -
MAR20035 | alpha-D-glucose -> beta-D-glucose | nucleus | 5.1.3.3 | GALM | -
MAR20036 | alpha-D-glucose -> beta-D-glucose | cytosol | 5.1.3.3 | GALM | -
D-glucose 1-epimerase | beta-D-glucose <-> glucose | cytosol | 5.1.3.3 | GALM | -
ATP:D-glucose 6-phosphotransferase | ATP + glucose -> ADP + glucose-6-phosphate + H+ | cytosol | 2.7.1.1, 2.7.1.2, 2.7.1.147 | GCK or HKDC1 or HK1 or HK2 or HK3 | 16906315, 7061426, 7150652, 8717435
ADP:D-glucose 6-phosphotransferase | ADP + glucose -> AMP + glucose-6-phosphate + H+ | cytosol | 2.7.1.147 | ADPGK | -
MAR20037 | H2O + NADP+ + octanal -> 2 H+ + NADPH + octanoic acid | cytosol | 1.2.1.3, 1.2.1.5 | ALDH3B1 | -
MAR20040 | H2O + NADP+ + hexanal -> 2 H+ + hexanoic acid + NADPH | cytosol | 1.2.1.3, 1.2.1.5 | ALDH3B1 | -
MAR20041 | 4-hydroxy-2-nonenal + H2O + NADP+ -> 2 H+ + NADPH + (E)-4-hydroxynon-2-enoate | cytosol | 1.2.1.- | ALDH3B1 | -
MAR20042 | H2O + NADP+ + (2E)-octenal -> 2 H+ + NADPH + (2E)-octenoate | cytosol | 1.2.1.5 | ALDH3B1 | -
MAR20043 | H2O + NAD+ + (2E)-octenal -> 2 H+ + NADH + (2E)-octenoate | cytosol | 1.2.1.- | ALDH3B1 | -
MAR20069 | 2-(alpha-hydroxyethyl)thiamine-diphosphate + lipoamide -> S-acetyldihydrolipoamide + thiamin-PP | mitochondria | - | (PDHA1 and PDHB and DLAT) or (PDHA2 and PDHB and DLAT) | -
acetyl-CoA:enzyme N6-(dihydrolipoyl)lysine S-acetyltransferase | CoA + S-acetyldihydrolipoamide -> acetyl-CoA + dihydrolipoamide | mitochondria | 2.3.1.12 | PDHX and DLAT | 12108679, 14741190
D-Glucose-6-phosphate phosphohydrolase | glucose-6-phosphate + H2O -> glucose + Pi | endoplasmic reticulum | 3.1.3.9 | G6PC1 or G6PC3 or G6PC2 | 12101013, 12485600, 1662952, 6291517, 6321405, 6935637
glucose-6-phosphatase (carbamoyl-phosphate) | carbamoyl-phosphate + glucose -> CO2 + glucose-6-phosphate + NH3 | endoplasmic reticulum | 3.1.3.9 | G6PC2 | -

Genes: ADH6, ADH1A, ADH7, ADH1B, ADH5, ADH4, ADH1C, AKR1A1, ACSS2, ACSS3, ACSS1, LDHB, LDHA, ALDH3B1, ALDH3A1, ALDH3B2, PFKP, PFKL, PFKM, ALDOC, ALDOB, PKM, PKLR, ENO1, ENO3, ENO2, PGAM2, PGAM1, BPGM, PGAM4, CRISP3, PGK1, PGK2, ACYP1, ACYP2, GAPDHS, GAPDH, ALDOA, FBP2, FBP1, GPI, LDHC, LDHAL6A, LDHAL6B, TPI1, GCK, HKDC1, HK1, HK2, HK3, PGM1, PGM2, G6PC1, G6PC3, G6PC2, PDHX, DLAT, GALM, ADPGK, ALDH3A2, ALDH2, ALDH1B1, ALDH9A1, ALDH7A1, CAT, CYP2E1, PDHA1, PDHB, PDHA2

Subsystem: Glycolysis / Gluconeogenesis